Pentose phosphate pathway in Homo sapiens
Subsystem of Generic genome-scale metabolic model of Homo sapiens (vttresearch/Comp2GPR), a genome-scale metabolic model of Homo sapiens. It holds 20 reactions and 20 genes.
The model file names no subsystems; reactions are grouped by the subsystem or pathway that their identifiers have in BiGG, VMH, KEGG or MetaCyc, so a group may be only a fragment of its pathway.

- ribose-5-phosphate <-> ribulose-5-phosphate in the endoplasmic reticulum. D-ribose-5-phosphate aldose-ketose-isomerase (EC 5.3.1.6), encoded by RPIA. PMID 14690456, 14988808, 15234337, 2843500.
- ribose-5-phosphate <-> ribulose-5-phosphate in the cytosol. D-ribose-5-phosphate aldose-ketose-isomerase (EC 5.3.1.6), encoded by RPIA. PMID 14690456, 14988808, 15234337, 2843500.
- D-xylulose-5-phosphate <-> ribulose-5-phosphate in the cytosol. D-Ribulose-5-phosphate 3-epimerase (EC 5.1.3.1), encoded by RPE or RPEL1. PMID 15234337, 234468, 2843500.
- D-xylulose-5-phosphate + ribose-5-phosphate <-> D-glyceraldehyde 3-phosphate + sedoheptulose-7-phosphate in the cytosol. transketolase (D-xylulose-5-phosphate) (EC 2.2.1.1), encoded by TKTL1 or TKTL2 or TKT. PMID 13385248, 2495942.
- D-xylulose-5-phosphate + erythrose-4-phosphate <-> fructose-6-phosphate + D-glyceraldehyde 3-phosphate in the cytosol. D-Fructose 6-phosphate:D-glyceraldehyde-3-phosphate glycolaldehyde transferase (EC 2.2.1.1), encoded by TKTL1 or TKTL2 or TKT. PMID 234468, 2495942, 2843500, 3089282, 5141430, 7115375, 7154948, 9924800.
- D-glyceraldehyde 3-phosphate + sedoheptulose-7-phosphate <-> erythrose-4-phosphate + fructose-6-phosphate in the cytosol. sedoheptulose-7-phosphate:D-glyceraldehyde-3-phosphate glyceronetransferase (EC 2.2.1.2), encoded by TALDO1. PMID 8549825.
- DHAP + erythrose-4-phosphate -> sedoheptulose-1,7-bisphosphate in the cytosol. sedoheptulose 1,7-bisphosphate D-glyceraldehyde-3-phosphate-lyase (EC 4.1.2.13), encoded by ALDOC or ALDOB. PMID 10214945, 2198022, 4052378, 4084320, 6952783.
- H2O + sedoheptulose-1,7-bisphosphate -> Pi + sedoheptulose-7-phosphate in the cytosol. MAR20070 (EC 3.1.3.11), no gene assigned. PMID 6998788. https://doi.org/10.1007/BF02702726
- ATP + sedoheptulose-7-phosphate -> ADP + H+ + sedoheptulose-1,7-bisphosphate in the cytosol. ATP:Sedoheptulose 7-phosphate 1-phosphotransferase (EC 2.7.1.11), encoded by PFKP or PFKL. PMID 4084320, 4272358.
- NAD+ + xylitol -> H+ + L-xylulose + NADH in the cytosol. xylitol:NAD oxidoreductase (EC 1.1.1.15), no gene assigned. PMID 13373783.
- NAD+ + D-Arabitol <-> H+ + L-xylulose + NADH in the cytosol. L-Arabinitol 4-Dehydrogenase (EC 3.1.1.4), no gene assigned. PMID 16435225.
- 2-deoxy-D-ribose-1-phosphate <-> 2-deoxy-D-ribose-5-phosphate in the cytosol. 2-deoxy-D-ribose 1-phosphate 1,5-phosphomutase (EC 5.4.2.7), encoded by PGM2. PMID 3023765.
- H+ + NADH + ribose <-> NAD+ + ribitol in the cytosol. aldehyde dehydrogenase [NAD(P)(+)] (ribose) (EC 1.2.1.5), encoded by ALDH3B1 or ALDH3A1 or ALDH3B2 or ALDH1A3. PMID 15234337.
- glucose-6-phosphate + NADP+ -> glucono-1,5-lactone-6-phosphate + H+ + NADPH in the cytosol. Glucose 6-Phosphate Dehydrogenase (EC 1.1.1.49), encoded by G6PD. PMID 13575411, 15774558, 16756494, 2753047, 4169027, 4382012. Harpers illustrated Biochemistry (2009) 28th edition pages 174-183, ISBN:9781282335806
- glucono-1,5-lactone-6-phosphate + H2O -> 6-phospho-D-gluconate + H+ in the cytosol. 6-Phospho-D-glucono-1,5-lactone lactonohydrolase (EC 3.1.1.31), encoded by PGLS. PMID 3858849, 3932573, 6852020, 971315.
- 6-phospho-D-gluconate + NADP+ -> CO2 + NADPH + ribulose-5-phosphate in the cytosol. Phosphogluconate dehydrogenase (EC 1.1.1.44), encoded by PGD. PMID 12398160, 1504088, 15558954, 16756494, 2753047, 3943305, 6212636, 7194116, 7225115, 7623792, 4382012, 13575411. Harpers illustrated Biochemistry (2009) 28th edition pages 174-183, ISBN:9781282335806
- glucose-6-phosphate + NADP+ -> glucono-1,5-lactone-6-phosphate + H+ + NADPH in the endoplasmic reticulum. D-glucose-6-phosphate:NADP+ 1-oxidoreductase (EC 1.1.1.49), encoded by G6PD. PMID 15774558, 16756494, 2753047, 4169027.
- glucono-1,5-lactone-6-phosphate + H2O -> 6-phospho-D-gluconate + H+ in the endoplasmic reticulum. 6-Phospho-D-glucono-1,5-lactone lactonohydrolase (EC 3.1.1.31), encoded by H6PD. PMID 3858849, 3932573, 6852020, 971315.
- 6-phospho-D-gluconate + NADP+ -> CO2 + NADPH + ribulose-5-phosphate in the endoplasmic reticulum. 6-phospho-D-gluconate:NADP+ 2-oxidoreductase (decarboxylating) (EC 1.1.1.44), no gene assigned. PMID 12398160, 1504088, 15558954, 16756494, 2753047, 3943305, 6212636, 7194116, 7225115, 7623792.
- glucono-1,5-lactone-6-phosphate + H+ + NADH <-> glucose-6-phosphate + NAD+ in the endoplasmic reticulum. D-glucose-6-phosphate:NAD+ 1-oxidoreductase (EC 3.1.1.31), encoded by H6PD.

Genes: G6PD, RPIA, ALDOC, ALDOB, TKTL1, TKTL2, TKT, PGD, RPE, RPEL1, TALDO1, PFKP, PFKL, H6PD, PGLS, PGM2, ALDH3B1, ALDH3A1, ALDH3B2, ALDH1A3